One subsystem of AGORA2 Streptococcus mutans TCI 256, a genome-scale metabolic model of Streptococcus mutans TCI 256, version 2.01: 15 reactions and 14 genes.

- 5-hydroxy-L-tryptophan + proton → Carbon dioxide + Serotonin in the cytosol. 5-Hydroxy-L-Tryptophan Decarboxy-Lyase (EC 4.1.1.28), encoded by KAU_RS0103235 or WP_002263316.1.
- 5-hydroxykynurenine + proton → 5-Hydroxykynurenamine + Carbon dioxide in the cytosol. 5-Hydroxykynurenamine Decarboxy-Lyase (EC 4.1.1.28), encoded by WP_002263316.1 or KAU_RS0103235.
- 2 Acetyl-CoA ⇌ Acetoacetyl-CoA + Coenzyme A in the cytosol. Acetyl Coenzyme A C-Acetyltransferase (EC 2.3.1.9), no gene assigned.
- chorismate + L-glutamine → anthranilate + L-glutamate + proton + Pyruvate in the cytosol. anthranilate synthase (EC 4.1.3.27), encoded by KAU_RS0102395 and KAU_RS0102400.
- anthranilate + 5-Phospho-alpha-D-ribose 1-diphosphate → Diphosphate + N-(5-Phospho-D-ribosyl)anthranilate in the cytosol. anthranilate phosphoribosyltransferase (EC 2.4.2.18), encoded by KAU_RS0102405 or trpD [WP_002262053.1].
- N-(5-Phospho-D-ribosyl)anthranilate ⇌ 1-(2-Carboxyphenylamino)-1-deoxy-D-ribulose 5-phosphate in the cytosol. phosphoribosylanthranilate isomerase (EC 5.3.1.24), encoded by KAU_RS0102415.
- 1-(2-Carboxyphenylamino)-1-deoxy-D-ribulose 5-phosphate + proton → C-(3-Indolyl)-glycerol 3-phosphate + Carbon dioxide + Water in the cytosol. indole-3-glycerol-phosphate synthase (EC 4.1.1.48), encoded by KAU_RS0102410.
- C-(3-Indolyl)-glycerol 3-phosphate + L-serine → Glyceraldehyde 3-phosphate + Water + L-tryptophan in the cytosol. tryptophan synthase (indoleglycerol phosphate) (EC 4.2.1.20), encoded by KAU_RS0102425 and KAU_RS0102420.
- C-(3-Indolyl)-glycerol 3-phosphate ⇌ Glyceraldehyde 3-phosphate + Indole in the cytosol. (1S,2R)-1-C-(indol-3-yl)glycerol 3-phosphate (EC 4.2.1.20), encoded by KAU_RS0102425 and KAU_RS0102420.
- Indole + L-serine → Water + L-tryptophan in the cytosol. tryptophan synthase (indole) (EC 4.2.1.122, 4.2.1.20), encoded by KAU_RS0102420 and KAU_RS0102425.
- proton + L-tryptophan → Carbon dioxide + Tryptamine in the cytosol. L-Tryptophan Decarboxy-Lyase (EC 4.1.1.28), encoded by WP_002263316.1 or KAU_RS0103235.
- chorismate + Ammonium → anthranilate + Water + proton + Pyruvate in the cytosol. anthranilate synthase 2 (EC 4.1.3.27), encoded by KAU_RS0102400 and KAU_RS0102395.
- 5-(beta-Formylethyl)-4,6-dihydroxypicolinate + Water + Nicotinamide adenine dinucleotide phosphate ⇌ 5-(beta-Carboxyethyl)-4,6-dihydroxypicolinate + 2 proton + Nicotinamide adenine dinucleotide phosphate - reduced in the cytosol. 5-(2-Formylethyl)-4,6-dihydroxypicolinate: NADP+ Oxidoreductase, encoded by KAU_RS0104435 or WP_002305228.1.
- 5-(beta-Formylethyl)-4,6-dihydroxypicolinate + Water + Nicotinamide adenine dinucleotide ⇌ 5-(beta-Carboxyethyl)-4,6-dihydroxypicolinate + 2 proton + Nicotinamide adenine dinucleotide - reduced in the cytosol. 5-(2-Formylethyl)-4,6-dihydroxypicolinate: NAD+ Oxidoreductase, encoded by KAU_RS0104435 or WP_002305228.1.
- 3-Hydroxy-L-glutamate + proton ⇌ 4-Amino-3-hydroxybutanoate + Carbon dioxide in the cytosol. 3-Hydroxy-L-glutamate 1-carboxy-lyase, encoded by KAU_RS0100630 or WP_019319838.1.

Subsystem: Tryptophan metabolism